Path2Models BMID000000140972: Reactions with no subsystem (part 7 of 10)
Organism: Cupriavidus necator (strain ATCC 43291 / DSM 13513 / N-1)
1168 reactions and 1462 genes.

reaction | equation | compartment | EC | gene rule | PMID
MNXR4427_i: methanol:hydrogen-peroxide oxidoreductase | 2 H2O + formaldehyde <=> methanol + hydrogen peroxide | intracellular | 1.11.1.21, 1.11.1.6, 1.11.1.7 | CNE_RS14960 [CNE_1c30660] or katG [CNE_1c26670] | -
MNXR62209_i | H2O + methyl (-)-jasmonate <=> H(+) + methanol + jasmonate | intracellular | 3.1.1.1 | MetaCyc_GH0Z_4805_MONOMER | -
MNXR24752_i | H(+) + methanol + salicylate <=> methyl salicylate + H2O | intracellular | 3.1.1.1 | MetaCyc_GH0Z_4805_MONOMER | -
MNXR62989_i | H(+) + NADPH + 3-oxo-docosapentaenoyl-CoA <=> NADP(+) + 3-hydroxy-docosapentaenoyl-CoA | intracellular | 1.1.1.100 | MetaCyc_GH0Z_6179_MONOMER or MetaCyc_GH0Z_6182_MONOMER or MetaCyc_GH0Z_6192_MONOMER or MetaCyc_GH0Z_6196_MONOMER or MetaCyc_GH0Z_6418_MONOMER or MetaCyc_GH0Z_6542_MONOMER or MetaCyc_GH0Z_6566_MONOMER or MetaCyc_GH0Z_6570_MONOMER or MetaCyc_GH0Z_6594_MONOMER or MetaCyc_GH0Z_6735_MONOMER or MetaCyc_GH0Z_6744_MONOMER or MetaCyc_GH0Z_6853_MONOMER or MetaCyc_GH0Z_7039_MONOMER or MetaCyc_GH0Z_7180_MONOMER or MetaCyc_GH0Z_7276_MONOMER or MetaCyc_GH0Z_7314_MONOMER or MetaCyc_GH0Z_749_MONOMER or MetaCyc_GH0Z_881_MONOMER or MetaCyc_GH0Z_1278_MONOMER or MetaCyc_GH0Z_1870_MONOMER or MetaCyc_GH0Z_2087_MONOMER or MetaCyc_GH0Z_2451_MONOMER or MetaCyc_GH0Z_3120_MONOMER or MetaCyc_GH0Z_7693_MONOMER or MetaCyc_GH0Z_7712_MONOMER or MetaCyc_GH0Z_3789_MONOMER or MetaCyc_GH0Z_4242_MONOMER or MetaCyc_GH0Z_4308_MONOMER or MetaCyc_GH0Z_4368_MONOMER or MetaCyc_GH0Z_4371_MONOMER or MetaCyc_GH0Z_4552_MONOMER or MetaCyc_GH0Z_4724_MONOMER or MetaCyc_GH0Z_4957_MONOMER or MetaCyc_GH0Z_5349_MONOMER or MetaCyc_GH0Z_5542_MONOMER or MetaCyc_GH0Z_5552_MONOMER or MetaCyc_GH0Z_6075_MONOMER or MetaCyc_GH0Z_6089_MONOMER | -
MNXR21506_i | H(+) + a 3-oxo-glutaryl-[acp] methyl ester + NADPH <=> a 3R-hydroxyglutaryl-[acp] methyl ester + NADP(+) | intracellular | 1.1.1.100 | MetaCyc_GH0Z_6179_MONOMER or MetaCyc_GH0Z_6182_MONOMER or MetaCyc_GH0Z_6192_MONOMER or MetaCyc_GH0Z_6196_MONOMER or MetaCyc_GH0Z_6418_MONOMER or MetaCyc_GH0Z_6542_MONOMER or MetaCyc_GH0Z_6566_MONOMER or MetaCyc_GH0Z_6570_MONOMER or MetaCyc_GH0Z_6594_MONOMER or MetaCyc_GH0Z_6735_MONOMER or MetaCyc_GH0Z_6744_MONOMER or MetaCyc_GH0Z_6853_MONOMER or MetaCyc_GH0Z_7039_MONOMER or MetaCyc_GH0Z_7180_MONOMER or MetaCyc_GH0Z_7276_MONOMER or MetaCyc_GH0Z_7314_MONOMER or MetaCyc_GH0Z_749_MONOMER or MetaCyc_GH0Z_881_MONOMER or MetaCyc_GH0Z_1278_MONOMER or MetaCyc_GH0Z_1870_MONOMER or MetaCyc_GH0Z_2087_MONOMER or MetaCyc_GH0Z_2451_MONOMER or MetaCyc_GH0Z_3120_MONOMER or MetaCyc_GH0Z_7693_MONOMER or MetaCyc_GH0Z_7712_MONOMER or MetaCyc_GH0Z_3789_MONOMER or MetaCyc_GH0Z_4242_MONOMER or MetaCyc_GH0Z_4308_MONOMER or MetaCyc_GH0Z_4368_MONOMER or MetaCyc_GH0Z_4371_MONOMER or MetaCyc_GH0Z_4552_MONOMER or MetaCyc_GH0Z_4724_MONOMER or MetaCyc_GH0Z_4957_MONOMER or MetaCyc_GH0Z_5349_MONOMER or MetaCyc_GH0Z_5542_MONOMER or MetaCyc_GH0Z_5552_MONOMER or MetaCyc_GH0Z_6075_MONOMER or MetaCyc_GH0Z_6089_MONOMER | -
MNXR21507_i | a 3R-hydroxyglutaryl-[acp] methyl ester <=> an enoylglutaryl-[acp] methyl ester + H2O | intracellular | 4.2.1.59 | - | -
MNXR19616_i | H(+) + NADPH + a 3-oxoacyl-[acp] <=> NADP(+) + a (3R)-3-hydroxyacyl-[acyl-carrier protein] | intracellular | 1.1.1.100 | MetaCyc_GH0Z_5344_MONOMER or MetaCyc_GH0Z_6179_MONOMER or MetaCyc_GH0Z_6182_MONOMER or MetaCyc_GH0Z_6192_MONOMER or MetaCyc_GH0Z_6196_MONOMER or MetaCyc_GH0Z_6418_MONOMER or MetaCyc_GH0Z_6542_MONOMER or MetaCyc_GH0Z_6566_MONOMER or MetaCyc_GH0Z_6570_MONOMER or MetaCyc_GH0Z_6594_MONOMER or MetaCyc_GH0Z_6735_MONOMER or MetaCyc_GH0Z_6744_MONOMER or MetaCyc_GH0Z_6853_MONOMER or MetaCyc_GH0Z_7039_MONOMER or MetaCyc_GH0Z_7180_MONOMER or MetaCyc_GH0Z_7276_MONOMER or MetaCyc_GH0Z_7314_MONOMER or MetaCyc_GH0Z_749_MONOMER or MetaCyc_GH0Z_881_MONOMER or MetaCyc_GH0Z_1278_MONOMER or MetaCyc_GH0Z_1870_MONOMER or MetaCyc_GH0Z_2087_MONOMER or MetaCyc_GH0Z_2451_MONOMER or MetaCyc_GH0Z_3120_MONOMER or MetaCyc_GH0Z_7693_MONOMER or MetaCyc_GH0Z_7712_MONOMER or MetaCyc_GH0Z_3789_MONOMER or MetaCyc_GH0Z_4175_MONOMER or MetaCyc_GH0Z_4242_MONOMER or MetaCyc_GH0Z_4308_MONOMER or MetaCyc_GH0Z_4368_MONOMER or MetaCyc_GH0Z_4371_MONOMER or MetaCyc_GH0Z_4552_MONOMER or MetaCyc_GH0Z_4724_MONOMER or MetaCyc_GH0Z_4957_MONOMER or MetaCyc_GH0Z_5349_MONOMER or MetaCyc_GH0Z_5542_MONOMER or MetaCyc_GH0Z_5552_MONOMER or MetaCyc_GH0Z_6075_MONOMER or MetaCyc_GH0Z_6089_MONOMER | -
MNXR19611_i | H2O + a trans-2-enoyl-[acyl-carrier protein] <=> a (3R)-3-hydroxyacyl-[acyl-carrier protein] | intracellular | 4.2.1.59 | MetaCyc_GH0Z_5344_MONOMER or MetaCyc_GH0Z_4175_MONOMER | -
MNXR23888_i | H(+) + a 3-oxo-petroslinoyl-[acp] + NADPH <=> a (R)-3-hydroxypetroselinoyl-[acp] + NADP(+) | intracellular | 1.1.1.100 | - | -
MNXR23889_i | a petrosel-2-enoyl-[acp] + H2O <=> a (R)-3-hydroxypetroselinoyl-[acp] | intracellular | 4.2.1.- | - | -
MNXR64039_i | H(+) + a cis-delta13-3-oxo-C32:1-[acp] + NADPH <=> a cis-delta13-3-hydroxyC32:1-[acp] + NADP(+) | intracellular | 1.1.1.100 | - | -
MNXR64051_i | H(+) + a cis-delta15-3-oxo-C34:1-[acp] + NADPH <=> a cis-delta15-3-hydroxyC34:1-[acp] + NADP(+) | intracellular | 1.1.1.100 | - | -
MNXR64059_i | H(+) + a cis,cis-delta19,37-3-oxo-C56:2-[acp] + NADPH <=> a cis,cis-delta19,37-3-hydroxy-C56:2-[acp] + NADP(+) | intracellular | 1.1.1.100 | MetaCyc_GH0Z_6179_MONOMER or MetaCyc_GH0Z_6182_MONOMER or MetaCyc_GH0Z_6192_MONOMER or MetaCyc_GH0Z_6196_MONOMER or MetaCyc_GH0Z_6418_MONOMER or MetaCyc_GH0Z_6542_MONOMER or MetaCyc_GH0Z_6566_MONOMER or MetaCyc_GH0Z_6570_MONOMER or MetaCyc_GH0Z_6594_MONOMER or MetaCyc_GH0Z_6735_MONOMER or MetaCyc_GH0Z_6744_MONOMER or MetaCyc_GH0Z_6853_MONOMER or MetaCyc_GH0Z_7039_MONOMER or MetaCyc_GH0Z_7180_MONOMER or MetaCyc_GH0Z_7276_MONOMER or MetaCyc_GH0Z_7314_MONOMER or MetaCyc_GH0Z_749_MONOMER or MetaCyc_GH0Z_881_MONOMER or MetaCyc_GH0Z_1278_MONOMER or MetaCyc_GH0Z_1870_MONOMER or MetaCyc_GH0Z_2087_MONOMER or MetaCyc_GH0Z_2451_MONOMER or MetaCyc_GH0Z_3120_MONOMER or MetaCyc_GH0Z_7693_MONOMER or MetaCyc_GH0Z_7712_MONOMER or MetaCyc_GH0Z_3789_MONOMER or MetaCyc_GH0Z_4242_MONOMER or MetaCyc_GH0Z_4308_MONOMER or MetaCyc_GH0Z_4368_MONOMER or MetaCyc_GH0Z_4371_MONOMER or MetaCyc_GH0Z_4552_MONOMER or MetaCyc_GH0Z_4724_MONOMER or MetaCyc_GH0Z_4957_MONOMER or MetaCyc_GH0Z_5349_MONOMER or MetaCyc_GH0Z_5542_MONOMER or MetaCyc_GH0Z_5552_MONOMER or MetaCyc_GH0Z_6075_MONOMER or MetaCyc_GH0Z_6089_MONOMER | -
MNXR64073_i | H(+) + a cis,cis-delta9,27-3-oxo-C46:2-[acp] + NADPH <=> a cis,cis-delta9,27-3-hydroxyC46:2-[acp] + NADP(+) | intracellular | 1.1.1.100 | MetaCyc_GH0Z_6179_MONOMER or MetaCyc_GH0Z_6182_MONOMER or MetaCyc_GH0Z_6192_MONOMER or MetaCyc_GH0Z_6196_MONOMER or MetaCyc_GH0Z_6418_MONOMER or MetaCyc_GH0Z_6542_MONOMER or MetaCyc_GH0Z_6566_MONOMER or MetaCyc_GH0Z_6570_MONOMER or MetaCyc_GH0Z_6594_MONOMER or MetaCyc_GH0Z_6735_MONOMER or MetaCyc_GH0Z_6744_MONOMER or MetaCyc_GH0Z_6853_MONOMER or MetaCyc_GH0Z_7039_MONOMER or MetaCyc_GH0Z_7180_MONOMER or MetaCyc_GH0Z_7276_MONOMER or MetaCyc_GH0Z_7314_MONOMER or MetaCyc_GH0Z_749_MONOMER or MetaCyc_GH0Z_881_MONOMER or MetaCyc_GH0Z_1278_MONOMER or MetaCyc_GH0Z_1870_MONOMER or MetaCyc_GH0Z_2087_MONOMER or MetaCyc_GH0Z_2451_MONOMER or MetaCyc_GH0Z_3120_MONOMER or MetaCyc_GH0Z_7693_MONOMER or MetaCyc_GH0Z_7712_MONOMER or MetaCyc_GH0Z_3789_MONOMER or MetaCyc_GH0Z_4242_MONOMER or MetaCyc_GH0Z_4308_MONOMER or MetaCyc_GH0Z_4368_MONOMER or MetaCyc_GH0Z_4371_MONOMER or MetaCyc_GH0Z_4552_MONOMER or MetaCyc_GH0Z_4724_MONOMER or MetaCyc_GH0Z_4957_MONOMER or MetaCyc_GH0Z_5349_MONOMER or MetaCyc_GH0Z_5542_MONOMER or MetaCyc_GH0Z_5552_MONOMER or MetaCyc_GH0Z_6075_MONOMER or MetaCyc_GH0Z_6089_MONOMER | -
MNXR64052_i | H(+) + a cis-delta7-3-oxo-C26:1-[acp] + NADPH <=> a cis-delta7-3-hydroxyC26:1-[acp] + NADP(+) | intracellular | 1.1.1.100 | - | -
MNXR24130_i | H(+) + a 3-oxo-cis-Δ5-dodecenoyl-[acp] + NADPH <=> a 3R-hydroxy cis Δ5-dodecenoyl-[acp] + NADP(+) | intracellular | 1.1.1.100 | MetaCyc_GH0Z_6179_MONOMER or MetaCyc_GH0Z_6182_MONOMER or MetaCyc_GH0Z_6192_MONOMER or MetaCyc_GH0Z_6196_MONOMER or MetaCyc_GH0Z_6418_MONOMER or MetaCyc_GH0Z_6542_MONOMER or MetaCyc_GH0Z_6566_MONOMER or MetaCyc_GH0Z_6570_MONOMER or MetaCyc_GH0Z_6594_MONOMER or MetaCyc_GH0Z_6735_MONOMER or MetaCyc_GH0Z_6744_MONOMER or MetaCyc_GH0Z_6853_MONOMER or MetaCyc_GH0Z_7039_MONOMER or MetaCyc_GH0Z_7180_MONOMER or MetaCyc_GH0Z_7276_MONOMER or MetaCyc_GH0Z_7314_MONOMER or MetaCyc_GH0Z_749_MONOMER or MetaCyc_GH0Z_881_MONOMER or MetaCyc_GH0Z_1278_MONOMER or MetaCyc_GH0Z_1870_MONOMER or MetaCyc_GH0Z_2087_MONOMER or MetaCyc_GH0Z_2451_MONOMER or MetaCyc_GH0Z_3120_MONOMER or MetaCyc_GH0Z_7693_MONOMER or MetaCyc_GH0Z_7712_MONOMER or MetaCyc_GH0Z_3789_MONOMER or MetaCyc_GH0Z_4242_MONOMER or MetaCyc_GH0Z_4308_MONOMER or MetaCyc_GH0Z_4368_MONOMER or MetaCyc_GH0Z_4371_MONOMER or MetaCyc_GH0Z_4552_MONOMER or MetaCyc_GH0Z_4724_MONOMER or MetaCyc_GH0Z_4957_MONOMER or MetaCyc_GH0Z_5349_MONOMER or MetaCyc_GH0Z_5542_MONOMER or MetaCyc_GH0Z_5552_MONOMER or MetaCyc_GH0Z_6075_MONOMER or MetaCyc_GH0Z_6089_MONOMER | -
MNXR24131_i | a trans-Δ3-cis-Δ5-dodecenoyl-[acp] + H2O <=> a 3R-hydroxy cis Δ5-dodecenoyl-[acp] | intracellular | 4.2.1.59 | - | -
MNXR64011_i | H(+) + a cis,cis-delta13,31-3-oxo-C50:2-[acp] + NADPH <=> a cis,cis-delta13,31-3-hydroxy C50:2-[acp] + NADP(+) | intracellular | 1.1.1.100 | MetaCyc_GH0Z_6179_MONOMER or MetaCyc_GH0Z_6182_MONOMER or MetaCyc_GH0Z_6192_MONOMER or MetaCyc_GH0Z_6196_MONOMER or MetaCyc_GH0Z_6418_MONOMER or MetaCyc_GH0Z_6542_MONOMER or MetaCyc_GH0Z_6566_MONOMER or MetaCyc_GH0Z_6570_MONOMER or MetaCyc_GH0Z_6594_MONOMER or MetaCyc_GH0Z_6735_MONOMER or MetaCyc_GH0Z_6744_MONOMER or MetaCyc_GH0Z_6853_MONOMER or MetaCyc_GH0Z_7039_MONOMER or MetaCyc_GH0Z_7180_MONOMER or MetaCyc_GH0Z_7276_MONOMER or MetaCyc_GH0Z_7314_MONOMER or MetaCyc_GH0Z_749_MONOMER or MetaCyc_GH0Z_881_MONOMER or MetaCyc_GH0Z_1278_MONOMER or MetaCyc_GH0Z_1870_MONOMER or MetaCyc_GH0Z_2087_MONOMER or MetaCyc_GH0Z_2451_MONOMER or MetaCyc_GH0Z_3120_MONOMER or MetaCyc_GH0Z_7693_MONOMER or MetaCyc_GH0Z_7712_MONOMER or MetaCyc_GH0Z_3789_MONOMER or MetaCyc_GH0Z_4242_MONOMER or MetaCyc_GH0Z_4308_MONOMER or MetaCyc_GH0Z_4368_MONOMER or MetaCyc_GH0Z_4371_MONOMER or MetaCyc_GH0Z_4552_MONOMER or MetaCyc_GH0Z_4724_MONOMER or MetaCyc_GH0Z_4957_MONOMER or MetaCyc_GH0Z_5349_MONOMER or MetaCyc_GH0Z_5542_MONOMER or MetaCyc_GH0Z_5552_MONOMER or MetaCyc_GH0Z_6075_MONOMER or MetaCyc_GH0Z_6089_MONOMER | -
MNXR24442_i | NADPH + a 3-oxo-behenoyl-[acp] <=> NADP(+) + a (R)-3-hydroxybehenoyl-[acp] | intracellular | 1.1.1.100 | MetaCyc_GH0Z_6179_MONOMER or MetaCyc_GH0Z_6182_MONOMER or MetaCyc_GH0Z_6192_MONOMER or MetaCyc_GH0Z_6196_MONOMER or MetaCyc_GH0Z_6418_MONOMER or MetaCyc_GH0Z_6542_MONOMER or MetaCyc_GH0Z_6566_MONOMER or MetaCyc_GH0Z_6570_MONOMER or MetaCyc_GH0Z_6594_MONOMER or MetaCyc_GH0Z_6735_MONOMER or MetaCyc_GH0Z_6744_MONOMER or MetaCyc_GH0Z_6853_MONOMER or MetaCyc_GH0Z_7039_MONOMER or MetaCyc_GH0Z_7180_MONOMER or MetaCyc_GH0Z_7276_MONOMER or MetaCyc_GH0Z_7314_MONOMER or MetaCyc_GH0Z_749_MONOMER or MetaCyc_GH0Z_881_MONOMER or MetaCyc_GH0Z_1278_MONOMER or MetaCyc_GH0Z_1870_MONOMER or MetaCyc_GH0Z_2087_MONOMER or MetaCyc_GH0Z_2451_MONOMER or MetaCyc_GH0Z_3120_MONOMER or MetaCyc_GH0Z_7693_MONOMER or MetaCyc_GH0Z_7712_MONOMER or MetaCyc_GH0Z_3789_MONOMER or MetaCyc_GH0Z_4242_MONOMER or MetaCyc_GH0Z_4308_MONOMER or MetaCyc_GH0Z_4368_MONOMER or MetaCyc_GH0Z_4371_MONOMER or MetaCyc_GH0Z_4552_MONOMER or MetaCyc_GH0Z_4724_MONOMER or MetaCyc_GH0Z_4957_MONOMER or MetaCyc_GH0Z_5349_MONOMER or MetaCyc_GH0Z_5542_MONOMER or MetaCyc_GH0Z_5552_MONOMER or MetaCyc_GH0Z_6075_MONOMER or MetaCyc_GH0Z_6089_MONOMER | -
MNXR24505_i | H2O + a trans-docos-2-enoyl-[acp] <=> a (R)-3-hydroxybehenoyl-[acp] | intracellular | 4.2.1.- | - | -
MNXR8594_i: L-aspartate:NADP+ oxidoreductase (deaminating) | H2O + L-aspartate(1-) + NADP(+) <=> H(+) + NH4(+) + oxaloacetate + NADPH | intracellular | 1.4.1.21 | MetaCyc_GH0Z_4373_MONOMER | -
MNXR61515_i | an alkylamine + a [protein]-L-glutamine <=> NH4(+) + a protein-N5-alkylglutamine | intracellular | 2.3.2.13 | MetaCyc_GH0Z_3848_MONOMER or MetaCyc_GH0Z_1128_MONOMER or MetaCyc_GH0Z_2806_MONOMER | -
MNXR7025_i: S-Adenosyl-L-homocysteine aminohydrolase | H(+) + S-adenosyl-L-homocysteine + H2O <=> NH4(+) + S-inosyl-L-homocysteine zwitterion | intracellular | 3.5.4.28 | MetaCyc_GH0Z_7583_MONOMER or MetaCyc_GH0Z_7776_MONOMER or MetaCyc_GH0Z_4513_MONOMER | -
MNXR35946_i: Monocarboxylic acid amide amidohydrolase | H2O + monocarboxylic acid amide <=> H(+) + NH4(+) + fatty acid anion | intracellular | 3.5.1.4 | MetaCyc_GH0Z_7483_MONOMER or MetaCyc_GH0Z_6077_MONOMER or MetaCyc_GH0Z_410_MONOMER or MetaCyc_GH0Z_1679_MONOMER or MetaCyc_GH0Z_1777_MONOMER or MetaCyc_GH0Z_1804_MONOMER | -
MNXR14623_i: 3-Acylpyruvate acylhydrolase | H2O + 3-acylpyruvate <=> H(+) + pyruvate + fatty acid anion | intracellular | 3.7.1.5 | MetaCyc_GH0Z_4525_MONOMER | -
MNXR54127_i: N-Acyl-L-aspartate amidohydrolase | H2O + N-acyl-L-aspartic acid <=> L-aspartate(1-) + fatty acid anion | intracellular | 3.5.1.15 | MetaCyc_GH0Z_7138_MONOMER | -
MNXR56370_i: 2-Acetolactate pyruvate-lyase (carboxylating) | pyruvate + 2-Hydroxyethyl-ThPP <=> H(+) + 2-acetyllactate + Thiamine diphosphate | intracellular | 2.2.1.6 | CNE_RS04750 [CNE_1c09780] or ilvN [CNE_1c09790] or CNE_RS10395 [CNE_1c21360] or CNE_RS20710 [CNE_2c05320] or CNE_RS30390 [CNE_BB1p00440] or CNE_RS30505 [CNE_BB1p00660] or CNE_RS30850 [CNE_BB1p01440] or CNE_RS34840 [CNE_BB1p10220] | -
MNXR62612_i | Thiamine diphosphate + a [pyruvate dehydrogenase E2 protein] N6-S-acetyldihydrolipoyl-L-lysine <=> a [pyruvate dehydrogenase E2 protein] N6-lipoyl-L-lysine + 2-Hydroxyethyl-ThPP | intracellular | - | MetaCyc_GH0Z_1401_MONOMER or MetaCyc_GH0Z_7611_MONOMER or MetaCyc_GH0Z_7672_MONOMER or MetaCyc_GH0Z_7673_MONOMER or MetaCyc_GH0Z_7811_MONOMER or MetaCyc_GH0Z_4960_MONOMER or MetaCyc_GH0Z_5895_MONOMER | -
MNXR24112_i | H(+) + pyruvate + a [pyruvate dehydrogenase E2 protein] N6-lipoyl-L-lysine <=> CO(2) + a [pyruvate dehydrogenase E2 protein] N6-S-acetyldihydrolipoyl-L-lysine | intracellular | 1.2.4.1 | MetaCyc_GH0Z_1401_MONOMER or MetaCyc_GH0Z_7611_MONOMER or MetaCyc_GH0Z_7672_MONOMER or MetaCyc_GH0Z_7673_MONOMER or MetaCyc_GH0Z_7811_MONOMER or MetaCyc_GH0Z_4960_MONOMER or MetaCyc_GH0Z_5895_MONOMER | -
MNXR64055_i | a cis,cis-delta17,35-C54:2-[acp] + a malonyl-[acp] <=> a cis,cis-delta19,37-3-oxo-C56:2-[acp] + CO(2) + holo-[acyl-carrier protein] | intracellular | 2.3.1.179 | MetaCyc_GH0Z_2449_MONOMER or MetaCyc_GH0Z_5347_MONOMER | -
MNXR64023_i | a cis,cis-delta7,19-C38:2-[acp] + a malonyl-[acp] <=> a cis,cis-delta9,21-3-oxo-C40:2-[acp] + CO(2) + holo-[acyl-carrier protein] | intracellular | 2.3.1.179 | MetaCyc_GH0Z_2449_MONOMER or MetaCyc_GH0Z_5347_MONOMER | -
MNXR64037_i | H(+) + a cis,cis-delta9,21-3-oxo-C40:2-[acp] + NADPH <=> a cis,cis-delta9,21-3-hydroxyC40:2-[acp] + NADP(+) | intracellular | 1.1.1.100 | MetaCyc_GH0Z_6179_MONOMER or MetaCyc_GH0Z_6182_MONOMER or MetaCyc_GH0Z_6192_MONOMER or MetaCyc_GH0Z_6196_MONOMER or MetaCyc_GH0Z_6418_MONOMER or MetaCyc_GH0Z_6542_MONOMER or MetaCyc_GH0Z_6566_MONOMER or MetaCyc_GH0Z_6570_MONOMER or MetaCyc_GH0Z_6594_MONOMER or MetaCyc_GH0Z_6735_MONOMER or MetaCyc_GH0Z_6744_MONOMER or MetaCyc_GH0Z_6853_MONOMER or MetaCyc_GH0Z_7039_MONOMER or MetaCyc_GH0Z_7180_MONOMER or MetaCyc_GH0Z_7276_MONOMER or MetaCyc_GH0Z_7314_MONOMER or MetaCyc_GH0Z_749_MONOMER or MetaCyc_GH0Z_881_MONOMER or MetaCyc_GH0Z_1278_MONOMER or MetaCyc_GH0Z_1870_MONOMER or MetaCyc_GH0Z_2087_MONOMER or MetaCyc_GH0Z_2451_MONOMER or MetaCyc_GH0Z_3120_MONOMER or MetaCyc_GH0Z_7693_MONOMER or MetaCyc_GH0Z_7712_MONOMER or MetaCyc_GH0Z_3789_MONOMER or MetaCyc_GH0Z_4242_MONOMER or MetaCyc_GH0Z_4308_MONOMER or MetaCyc_GH0Z_4368_MONOMER or MetaCyc_GH0Z_4371_MONOMER or MetaCyc_GH0Z_4552_MONOMER or MetaCyc_GH0Z_4724_MONOMER or MetaCyc_GH0Z_4957_MONOMER or MetaCyc_GH0Z_5349_MONOMER or MetaCyc_GH0Z_5542_MONOMER or MetaCyc_GH0Z_5552_MONOMER or MetaCyc_GH0Z_6075_MONOMER or MetaCyc_GH0Z_6089_MONOMER | -
MNXR63636_i | H(+) + NADPH + succinyl-CoA <=> CoA + 4-oxobutanoate + NADP(+) | intracellular | 1.2.1.76 | MetaCyc_GH0Z_2644_MONOMER | -
MNXR64075_i | H(+) + a cis,cis-delta11,23-3-oxo-C42:2-[acp] + NADPH <=> a cis,cis-delta11,23-3-hydroxyC42:2-[acp] + NADP(+) | intracellular | 1.1.1.100 | MetaCyc_GH0Z_6179_MONOMER or MetaCyc_GH0Z_6182_MONOMER or MetaCyc_GH0Z_6192_MONOMER or MetaCyc_GH0Z_6196_MONOMER or MetaCyc_GH0Z_6418_MONOMER or MetaCyc_GH0Z_6542_MONOMER or MetaCyc_GH0Z_6566_MONOMER or MetaCyc_GH0Z_6570_MONOMER or MetaCyc_GH0Z_6594_MONOMER or MetaCyc_GH0Z_6735_MONOMER or MetaCyc_GH0Z_6744_MONOMER or MetaCyc_GH0Z_6853_MONOMER or MetaCyc_GH0Z_7039_MONOMER or MetaCyc_GH0Z_7180_MONOMER or MetaCyc_GH0Z_7276_MONOMER or MetaCyc_GH0Z_7314_MONOMER or MetaCyc_GH0Z_749_MONOMER or MetaCyc_GH0Z_881_MONOMER or MetaCyc_GH0Z_1278_MONOMER or MetaCyc_GH0Z_1870_MONOMER or MetaCyc_GH0Z_2087_MONOMER or MetaCyc_GH0Z_2451_MONOMER or MetaCyc_GH0Z_3120_MONOMER or MetaCyc_GH0Z_7693_MONOMER or MetaCyc_GH0Z_7712_MONOMER or MetaCyc_GH0Z_3789_MONOMER or MetaCyc_GH0Z_4242_MONOMER or MetaCyc_GH0Z_4308_MONOMER or MetaCyc_GH0Z_4368_MONOMER or MetaCyc_GH0Z_4371_MONOMER or MetaCyc_GH0Z_4552_MONOMER or MetaCyc_GH0Z_4724_MONOMER or MetaCyc_GH0Z_4957_MONOMER or MetaCyc_GH0Z_5349_MONOMER or MetaCyc_GH0Z_5542_MONOMER or MetaCyc_GH0Z_5552_MONOMER or MetaCyc_GH0Z_6075_MONOMER or MetaCyc_GH0Z_6089_MONOMER | -
MNXR23861_i | H(+) + NADPH + an acetoacetyl-[acp] <=> NADP(+) + a (R)-3-hydroxybutanoyl-[acp] | intracellular | 1.1.1.100 | MetaCyc_GH0Z_5344_MONOMER or MetaCyc_GH0Z_6179_MONOMER or MetaCyc_GH0Z_6182_MONOMER or MetaCyc_GH0Z_6192_MONOMER or MetaCyc_GH0Z_6196_MONOMER or MetaCyc_GH0Z_6418_MONOMER or MetaCyc_GH0Z_6542_MONOMER or MetaCyc_GH0Z_6566_MONOMER or MetaCyc_GH0Z_6570_MONOMER or MetaCyc_GH0Z_6594_MONOMER or MetaCyc_GH0Z_6735_MONOMER or MetaCyc_GH0Z_6744_MONOMER or MetaCyc_GH0Z_6853_MONOMER or MetaCyc_GH0Z_7039_MONOMER or MetaCyc_GH0Z_7180_MONOMER or MetaCyc_GH0Z_7276_MONOMER or MetaCyc_GH0Z_7314_MONOMER or MetaCyc_GH0Z_749_MONOMER or MetaCyc_GH0Z_881_MONOMER or MetaCyc_GH0Z_1278_MONOMER or MetaCyc_GH0Z_1870_MONOMER or MetaCyc_GH0Z_2087_MONOMER or MetaCyc_GH0Z_2451_MONOMER or MetaCyc_GH0Z_3120_MONOMER or MetaCyc_GH0Z_7693_MONOMER or MetaCyc_GH0Z_7712_MONOMER or MetaCyc_GH0Z_3789_MONOMER or MetaCyc_GH0Z_4175_MONOMER or MetaCyc_GH0Z_4242_MONOMER or MetaCyc_GH0Z_4308_MONOMER or MetaCyc_GH0Z_4368_MONOMER or MetaCyc_GH0Z_4371_MONOMER or MetaCyc_GH0Z_4552_MONOMER or MetaCyc_GH0Z_4724_MONOMER or MetaCyc_GH0Z_4957_MONOMER or MetaCyc_GH0Z_5349_MONOMER or MetaCyc_GH0Z_5542_MONOMER or MetaCyc_GH0Z_5552_MONOMER or MetaCyc_GH0Z_6075_MONOMER or MetaCyc_GH0Z_6089_MONOMER | -
MNXR20006_i | H2O + a crotonyl-[acp] <=> a (R)-3-hydroxybutanoyl-[acp] | intracellular | 4.2.1.59 | MetaCyc_GH0Z_4175_MONOMER | -
MNXR62131_i | H(+) + 5'-S-methyl-5'-thioadenosine + HAI-1 + holo-[acyl-carrier protein] <=> S-adenosyl-L-methionine + a (R)-3-hydroxybutanoyl-[acp] | intracellular | 2.3.1.184 | MetaCyc_GH0Z_7497_MONOMER | -
MNXR441_i: S-adenosyl-L-methionine:(E)-prop-1-ene-1,2,3-tricarboxylate 2'-O-methyltransferase | trans-aconitate(3-) + S-adenosyl-L-methionine <=> S-adenosyl-L-homocysteine + (2E)-3-(methoxycarbonyl)pent-2-enedioate(2-) | intracellular | 2.1.1.144 | MetaCyc_GH0Z_98_MONOMER | -
MNXR19339_i | S-adenosyl-L-homocysteine + a protein c-terminal s-farnesyl-l-cysteine methyl ester <=> S-adenosyl-L-methionine + a protein c-terminal S-farnesyl-L-cysteine | intracellular | 2.1.1.100 | MetaCyc_GH0Z_46_MONOMER | -
MNXR61481_i | H(+) + S-adenosyl-L-homocysteine + a DNA-N4-methylcytosine <=> DNA-Cytosines + S-adenosyl-L-methionine | intracellular | 2.1.1.113 | MetaCyc_GH0Z_1346_MONOMER | -
MNXR9219_i | 2 H(+) + S-adenosyl-L-methionine + cobalt-precorrin-7 <=> CO(2) + S-adenosyl-L-homocysteine + cobalt-precorrin-8x | intracellular | 2.1.1.196 | - | -
MNXR37818_i | cobalt-precorrin-8x <=> cobyrinate | intracellular | - | - | -
MNXR17541_i | H(+) + S-adenosyl-L-homocysteine + cobalt-precorrin-7 <=> S-adenosyl-L-methionine + cobalt-precorrin-6B | intracellular | 2.1.1.- | - | -
MNXR1262_i | H(+) + cobalt-precorrin-6A + NADPH <=> cobalt-precorrin-6B + NADP(+) | intracellular | - | - | -
MNXR62733_i | H(+) + NADPH + 3-oxo-eicosatrienoyl-CoA <=> NADP(+) + 3-hydroxy-eicosatrienoyl-CoA | intracellular | 1.1.1.100 | MetaCyc_GH0Z_6179_MONOMER or MetaCyc_GH0Z_6182_MONOMER or MetaCyc_GH0Z_6192_MONOMER or MetaCyc_GH0Z_6196_MONOMER or MetaCyc_GH0Z_6418_MONOMER or MetaCyc_GH0Z_6542_MONOMER or MetaCyc_GH0Z_6566_MONOMER or MetaCyc_GH0Z_6570_MONOMER or MetaCyc_GH0Z_6594_MONOMER or MetaCyc_GH0Z_6735_MONOMER or MetaCyc_GH0Z_6744_MONOMER or MetaCyc_GH0Z_6853_MONOMER or MetaCyc_GH0Z_7039_MONOMER or MetaCyc_GH0Z_7180_MONOMER or MetaCyc_GH0Z_7276_MONOMER or MetaCyc_GH0Z_7314_MONOMER or MetaCyc_GH0Z_749_MONOMER or MetaCyc_GH0Z_881_MONOMER or MetaCyc_GH0Z_1278_MONOMER or MetaCyc_GH0Z_1870_MONOMER or MetaCyc_GH0Z_2087_MONOMER or MetaCyc_GH0Z_2451_MONOMER or MetaCyc_GH0Z_3120_MONOMER or MetaCyc_GH0Z_7693_MONOMER or MetaCyc_GH0Z_7712_MONOMER or MetaCyc_GH0Z_3789_MONOMER or MetaCyc_GH0Z_4242_MONOMER or MetaCyc_GH0Z_4308_MONOMER or MetaCyc_GH0Z_4368_MONOMER or MetaCyc_GH0Z_4371_MONOMER or MetaCyc_GH0Z_4552_MONOMER or MetaCyc_GH0Z_4724_MONOMER or MetaCyc_GH0Z_4957_MONOMER or MetaCyc_GH0Z_5349_MONOMER or MetaCyc_GH0Z_5542_MONOMER or MetaCyc_GH0Z_5552_MONOMER or MetaCyc_GH0Z_6075_MONOMER or MetaCyc_GH0Z_6089_MONOMER | -
MNXR64086_i | H(+) + a cis-delta17-3-oxo-C36:1-[acp] + NADPH <=> a cis-delta17-3-hydroxyC36:1-[acp] + NADP(+) | intracellular | 1.1.1.100 | - | -
MNXR20969_i | H(+) + a 3-oxo-cis-Δ9-hexadecenoyl-[acp] + NADPH <=> a 3R-hydroxy cis Δ9-hexadecenoyl-[acp] + NADP(+) | intracellular | 1.1.1.100 | - | -
MNXR20970_i | a 3R-hydroxy cis Δ9-hexadecenoyl-[acp] <=> a trans-Δ3-cis-Δ9-hexadecenoyl-[acp] + H2O | intracellular | 4.2.1.59 | - | -
MNXR20971_i | H(+) + a trans-Δ3-cis-Δ9-hexadecenoyl-[acp] + NADPH <=> NADP(+) + a palmitoleoyl-[acp] | intracellular | 1.3.1.10 | - | -
MNXR36778_i | a 3-oxo-cis-vaccenoyl-[acp] + CO(2) + holo-[acyl-carrier protein] <=> a palmitoleoyl-[acp] + a malonyl-[acp] | intracellular | 2.3.1.179 | MetaCyc_GH0Z_2449_MONOMER or MetaCyc_GH0Z_5347_MONOMER | -
MNXR37224_i | (KDO)2-(palmitoleoyl)-lipid IVA + holo-[acyl-carrier protein] <=> a palmitoleoyl-[acp] + (KDO)2-lipid IVA | intracellular | 2.3.1.- | - | -
MNXR37888_i | H2O + a palmitoleoyl-[acp] <=> H(+) + holo-[acyl-carrier protein] + palmitoleate | intracellular | 3.1.2.14 | - | -
MNXR64010_i | a cis,cis-delta11,29-C48:2-[acp] + a malonyl-[acp] <=> a cis,cis-delta13,31-3-oxo-C50:2-[acp] + CO(2) + holo-[acyl-carrier protein] | intracellular | 2.3.1.179 | MetaCyc_GH0Z_2449_MONOMER or MetaCyc_GH0Z_5347_MONOMER | -
MNXR64076_i | a cis,cis-delta15,27-C46:2-[acp] + a malonyl-[acp] <=> a cis,cis-delta17,29-3-oxo-C48:2-[acp] + CO(2) + holo-[acyl-carrier protein] | intracellular | 2.3.1.179 | MetaCyc_GH0Z_2449_MONOMER or MetaCyc_GH0Z_5347_MONOMER | -
MNXR64079_i | H(+) + a cis,cis-delta17,29-3-oxo-C48:2-[acp] + NADPH <=> a cis,cis-delta17,29-3-hydroxyC48:2-[acp] + NADP(+) | intracellular | 1.1.1.100 | MetaCyc_GH0Z_6179_MONOMER or MetaCyc_GH0Z_6182_MONOMER or MetaCyc_GH0Z_6192_MONOMER or MetaCyc_GH0Z_6196_MONOMER or MetaCyc_GH0Z_6418_MONOMER or MetaCyc_GH0Z_6542_MONOMER or MetaCyc_GH0Z_6566_MONOMER or MetaCyc_GH0Z_6570_MONOMER or MetaCyc_GH0Z_6594_MONOMER or MetaCyc_GH0Z_6735_MONOMER or MetaCyc_GH0Z_6744_MONOMER or MetaCyc_GH0Z_6853_MONOMER or MetaCyc_GH0Z_7039_MONOMER or MetaCyc_GH0Z_7180_MONOMER or MetaCyc_GH0Z_7276_MONOMER or MetaCyc_GH0Z_7314_MONOMER or MetaCyc_GH0Z_749_MONOMER or MetaCyc_GH0Z_881_MONOMER or MetaCyc_GH0Z_1278_MONOMER or MetaCyc_GH0Z_1870_MONOMER or MetaCyc_GH0Z_2087_MONOMER or MetaCyc_GH0Z_2451_MONOMER or MetaCyc_GH0Z_3120_MONOMER or MetaCyc_GH0Z_7693_MONOMER or MetaCyc_GH0Z_7712_MONOMER or MetaCyc_GH0Z_3789_MONOMER or MetaCyc_GH0Z_4242_MONOMER or MetaCyc_GH0Z_4308_MONOMER or MetaCyc_GH0Z_4368_MONOMER or MetaCyc_GH0Z_4371_MONOMER or MetaCyc_GH0Z_4552_MONOMER or MetaCyc_GH0Z_4724_MONOMER or MetaCyc_GH0Z_4957_MONOMER or MetaCyc_GH0Z_5349_MONOMER or MetaCyc_GH0Z_5542_MONOMER or MetaCyc_GH0Z_5552_MONOMER or MetaCyc_GH0Z_6075_MONOMER or MetaCyc_GH0Z_6089_MONOMER | -
MNXR62742_i | H(+) + NADPH + a 3-oxo-docosapentaenoyl [acp] <=> NADP(+) + 3R-hydroxy-docosapentaenoyl [acp] | intracellular | 1.1.1.100 | MetaCyc_GH0Z_5344_MONOMER | -
MNXR64056_i | H(+) + a cis,cis-delta7,25-3-oxo-C44:2-[acp] + NADPH <=> a cis,cis-delta7,25-3-hydroxyC44:2-[acp] + NADP(+) | intracellular | 1.1.1.100 | MetaCyc_GH0Z_6179_MONOMER or MetaCyc_GH0Z_6182_MONOMER or MetaCyc_GH0Z_6192_MONOMER or MetaCyc_GH0Z_6196_MONOMER or MetaCyc_GH0Z_6418_MONOMER or MetaCyc_GH0Z_6542_MONOMER or MetaCyc_GH0Z_6566_MONOMER or MetaCyc_GH0Z_6570_MONOMER or MetaCyc_GH0Z_6594_MONOMER or MetaCyc_GH0Z_6735_MONOMER or MetaCyc_GH0Z_6744_MONOMER or MetaCyc_GH0Z_6853_MONOMER or MetaCyc_GH0Z_7039_MONOMER or MetaCyc_GH0Z_7180_MONOMER or MetaCyc_GH0Z_7276_MONOMER or MetaCyc_GH0Z_7314_MONOMER or MetaCyc_GH0Z_749_MONOMER or MetaCyc_GH0Z_881_MONOMER or MetaCyc_GH0Z_1278_MONOMER or MetaCyc_GH0Z_1870_MONOMER or MetaCyc_GH0Z_2087_MONOMER or MetaCyc_GH0Z_2451_MONOMER or MetaCyc_GH0Z_3120_MONOMER or MetaCyc_GH0Z_7693_MONOMER or MetaCyc_GH0Z_7712_MONOMER or MetaCyc_GH0Z_3789_MONOMER or MetaCyc_GH0Z_4242_MONOMER or MetaCyc_GH0Z_4308_MONOMER or MetaCyc_GH0Z_4368_MONOMER or MetaCyc_GH0Z_4371_MONOMER or MetaCyc_GH0Z_4552_MONOMER or MetaCyc_GH0Z_4724_MONOMER or MetaCyc_GH0Z_4957_MONOMER or MetaCyc_GH0Z_5349_MONOMER or MetaCyc_GH0Z_5542_MONOMER or MetaCyc_GH0Z_5552_MONOMER or MetaCyc_GH0Z_6075_MONOMER or MetaCyc_GH0Z_6089_MONOMER | -
MNXR64080_i | H(+) + a cis-delta5-3-oxo-C24:1-[acp] + NADPH <=> a cis-delta5-3-hydroxyC24:1-[acp] + NADP(+) | intracellular | 1.1.1.100 | - | -
MNXR62516_i | H(+) + H(+) + apo-4'-lycopenoate + NADPH <=> apo-4'-lycopenal + H2O + NADP(+) | intracellular | 1.2.1.- | MetaCyc_GH0Z_6890_MONOMER | -
MNXR21510_i | H(+) + a 3-oxo-pimelyl-[acp] methyl ester + NADPH <=> a 3R-hydroxypimelyl-[acp] methyl ester + NADP(+) | intracellular | 1.1.1.100 | - | -
MNXR21511_i | a 3R-hydroxypimelyl-[acp] methyl ester <=> an enoylpimelyl-[acp] methyl ester + H2O | intracellular | 4.2.1.59 | - | -
MNXR64040_i | H(+) + a cis,cis-delta7,19-3-oxo-C38:2-[acp] + NADPH <=> a cis,cis-delta7,19-3-hydroxyC38:2-[acp] + NADP(+) | intracellular | 1.1.1.100 | MetaCyc_GH0Z_6179_MONOMER or MetaCyc_GH0Z_6182_MONOMER or MetaCyc_GH0Z_6192_MONOMER or MetaCyc_GH0Z_6196_MONOMER or MetaCyc_GH0Z_6418_MONOMER or MetaCyc_GH0Z_6542_MONOMER or MetaCyc_GH0Z_6566_MONOMER or MetaCyc_GH0Z_6570_MONOMER or MetaCyc_GH0Z_6594_MONOMER or MetaCyc_GH0Z_6735_MONOMER or MetaCyc_GH0Z_6744_MONOMER or MetaCyc_GH0Z_6853_MONOMER or MetaCyc_GH0Z_7039_MONOMER or MetaCyc_GH0Z_7180_MONOMER or MetaCyc_GH0Z_7276_MONOMER or MetaCyc_GH0Z_7314_MONOMER or MetaCyc_GH0Z_749_MONOMER or MetaCyc_GH0Z_881_MONOMER or MetaCyc_GH0Z_1278_MONOMER or MetaCyc_GH0Z_1870_MONOMER or MetaCyc_GH0Z_2087_MONOMER or MetaCyc_GH0Z_2451_MONOMER or MetaCyc_GH0Z_3120_MONOMER or MetaCyc_GH0Z_7693_MONOMER or MetaCyc_GH0Z_7712_MONOMER or MetaCyc_GH0Z_3789_MONOMER or MetaCyc_GH0Z_4242_MONOMER or MetaCyc_GH0Z_4308_MONOMER or MetaCyc_GH0Z_4368_MONOMER or MetaCyc_GH0Z_4371_MONOMER or MetaCyc_GH0Z_4552_MONOMER or MetaCyc_GH0Z_4724_MONOMER or MetaCyc_GH0Z_4957_MONOMER or MetaCyc_GH0Z_5349_MONOMER or MetaCyc_GH0Z_5542_MONOMER or MetaCyc_GH0Z_5552_MONOMER or MetaCyc_GH0Z_6075_MONOMER or MetaCyc_GH0Z_6089_MONOMER | -
MNXR64074_i | H(+) + a cis,cis-delta21,39-3-oxo-C58:2-[acp] + NADPH <=> a cis,cis-delta21,39-3-hydroxyC58:2-[acp] + NADP(+) | intracellular | 1.1.1.100 | MetaCyc_GH0Z_6179_MONOMER or MetaCyc_GH0Z_6182_MONOMER or MetaCyc_GH0Z_6192_MONOMER or MetaCyc_GH0Z_6196_MONOMER or MetaCyc_GH0Z_6418_MONOMER or MetaCyc_GH0Z_6542_MONOMER or MetaCyc_GH0Z_6566_MONOMER or MetaCyc_GH0Z_6570_MONOMER or MetaCyc_GH0Z_6594_MONOMER or MetaCyc_GH0Z_6735_MONOMER or MetaCyc_GH0Z_6744_MONOMER or MetaCyc_GH0Z_6853_MONOMER or MetaCyc_GH0Z_7039_MONOMER or MetaCyc_GH0Z_7180_MONOMER or MetaCyc_GH0Z_7276_MONOMER or MetaCyc_GH0Z_7314_MONOMER or MetaCyc_GH0Z_749_MONOMER or MetaCyc_GH0Z_881_MONOMER or MetaCyc_GH0Z_1278_MONOMER or MetaCyc_GH0Z_1870_MONOMER or MetaCyc_GH0Z_2087_MONOMER or MetaCyc_GH0Z_2451_MONOMER or MetaCyc_GH0Z_3120_MONOMER or MetaCyc_GH0Z_7693_MONOMER or MetaCyc_GH0Z_7712_MONOMER or MetaCyc_GH0Z_3789_MONOMER or MetaCyc_GH0Z_4242_MONOMER or MetaCyc_GH0Z_4308_MONOMER or MetaCyc_GH0Z_4368_MONOMER or MetaCyc_GH0Z_4371_MONOMER or MetaCyc_GH0Z_4552_MONOMER or MetaCyc_GH0Z_4724_MONOMER or MetaCyc_GH0Z_4957_MONOMER or MetaCyc_GH0Z_5349_MONOMER or MetaCyc_GH0Z_5542_MONOMER or MetaCyc_GH0Z_5552_MONOMER or MetaCyc_GH0Z_6075_MONOMER or MetaCyc_GH0Z_6089_MONOMER | -